One subsystem of Listeria_monocytogenes_4b_F2365 (opencobra/cobratoolbox), a genome-scale metabolic model of Listeria monocytogenes ATCC 19115: 11 reactions and 19 genes.

1. UDP-N-Acetylglucosamine Diphosphorylase, EC 2.7.7.23
   N-Acetyl-D-glucosamine 1-phosphate + proton + UTP → Diphosphate + UDP-N-acetyl-alpha-D-glucosamine(2-)  (cytosol)
   Genes: 265669.14.peg.210

2. UDP-N-acetylglucosamine 2-epimerase, EC 5.1.3.14
   UDP-N-acetyl-alpha-D-glucosamine(2-) ⇌ UDP-N-acetyl-D-mannosamine  (cytosol)
   Genes: 265669.14.peg.2500

3. beta-1,4-N-acetylmannosaminyltransferase
   UDP-N-acetyl-D-mannosamine + Undecaprenyl diphospho N-acetyl-glucosamine ⇌ N-Acetyl-beta-D-mannosaminyl-1,4-N-acetyl-D- glucosaminyldiphosphoundecaprenol + proton + UDP  (cytosol)
   Genes: 265669.14.peg.2483

4. UDP-N-acetyl-D-glucosamine 2-epimerase (Hydrolysis), EC 3.2.1.183, 5.1.3.14, 5.1.3.7
   Water + UDP-N-acetyl-alpha-D-glucosamine(2-) ⇌ N-acetyl-D-mannosamine + proton + UDP  (cytosol)
   Genes: 265669.14.peg.2500

5. N-Acetyl-D-Mannosamine Kinase, EC 2.7.1.60
   N-acetyl-D-mannosamine + ATP → N-acetyl-D-mannosamine 6-phosphate(2-) + ADP + proton  (cytosol)
   Genes: 265669.14.peg.2772 or 265669.14.peg.2743

6. N-acetylmannosamine 6-phosphate epimerase, EC 5.1.3.9
   N-acetyl-D-mannosamine 6-phosphate(2-) ⇌ N-acetyl-D-glucosamine 6-phosphate(2-)  (cytosol)
   Genes: 265669.14.peg.2777

7. N-Acetylglucosamine-6-Phosphate Deacetylase, EC 3.5.1.25
   N-acetyl-D-glucosamine 6-phosphate(2-) + Water → acetate + D-Glucosamine 6-phosphate  (cytosol)
   Genes: 265669.14.peg.970 or 265669.14.peg.2125

8. Glucosamine-6-Phosphate Deaminase, EC 3.5.99.6
   D-Glucosamine 6-phosphate + Water → D-Fructose 6-phosphate + Ammonium  (cytosol)
   Genes: 265669.14.peg.891 or 265669.14.peg.971 or 265669.14.peg.2319 or 265669.14.peg.2697

9. Glutamine-Fructose-6-Phosphate Transaminase, EC 2.6.1.16
   D-Fructose 6-phosphate + L-glutamine → D-Glucosamine 6-phosphate + L-glutamate(1-)  (cytosol)
   Genes: 265669.14.peg.2006 or 265669.14.peg.2007 or 265669.14.peg.45 or 265669.14.peg.758

10. UDP-N-Acetylglucosamine 4-Epimerase, EC 5.1.3.2, 5.1.3.7
   UDP-N-acetyl-alpha-D-glucosamine(2-) ⇌ UDP-N-acetyl-D-galactosamine(2-)  (cytosol)
   Genes: 265669.14.peg.2439

11. UDP-N-acetylglucosamine 1-carboxyvinyltransferase (EC 2.5.1.7)
   Phosphoenolpyruvate + UDP-N-acetyl-alpha-D-glucosamine(2-) ⇌ hydrogenphosphate + UDP-N-acetyl-3-O-(1-carboxyvinyl)-D-glucosamine  (cytosol)
   Genes: 265669.14.peg.2488 or 265669.14.peg.2514

Genes: 265669.14.peg.970, 265669.14.peg.2125, 265669.14.peg.2777, 265669.14.peg.2772, 265669.14.peg.2743, 265669.14.peg.891, 265669.14.peg.971, 265669.14.peg.2319, 265669.14.peg.2697, 265669.14.peg.2006, 265669.14.peg.2007, 265669.14.peg.45, 265669.14.peg.758, 265669.14.peg.2483, 265669.14.peg.2500, 265669.14.peg.2439, 265669.14.peg.2488, 265669.14.peg.2514, 265669.14.peg.210

Subsystem: Aminosugar metabolism